C_scindens_ATCC35704 (cumbof/muODE): L-ornithine degradation II (Stickland reaction)
Organism: an organism or community that the file does not name
7 reactions and 3 genes.

1. L-Arginine iminohydrolase, EC 3.5.3.6
   H2O + L-Arginine -> NH3 + Citrulline  (cytosol)

2. glutamine racemase, EC 5.1.1.10, 5.1.1.12
   L-Glutamine <-> D-Glutamine  (cytosol)
   Genes: CP036170_1_2872 or CP036170_1_3216

3. serine racemase, EC 5.1.1.10, 5.1.1.12
   L-Serine <-> D-Serine  (cytosol)
   Genes: CP036170_1_2872 or CP036170_1_3216

4. ornithine racemase, EC 5.1.1.10, 5.1.1.12
   Ornithine <-> D-Ornithine  (cytosol)
   Genes: CP036170_1_2872 or CP036170_1_3216

5. 2-Amino-3-mercaptopropionic acid racemase, EC 5.1.1.10, 5.1.1.12
   L-Cysteine <-> D-Cysteine  (cytosol)
   Genes: CP036170_1_2872 or CP036170_1_3216

6. Carbamoyl-phosphate:L-ornithine carbamoyltransferase, EC 2.1.3.3
   Carbamoylphosphate + Ornithine -> Phosphate + H+ + Citrulline  (cytosol)
   Genes: CP036170_1_864

7. amino-acid racemase, EC 5.1.1.10, 5.1.1.12
   L-Amino acid <-> D-Amino acid  (cytosol)
   Genes: CP036170_1_2872 or CP036170_1_3216